A KEGG organism pathway
Organism: Shewanella rhizosphaerae (Prokaryotes > Bacteria > other Gammaproteobacteria > Shewanella) (part 9 of 9)
Genes are placed on KEGG's reference pathway by orthology. The organism may not use every step.

Further reactions
- 4-Hydroxy-2-oxoglutarate <=> Glyoxylate. 4-Hydroxy-2-oxoglutarate <=> Pyruvate + Glyoxylate (R00470, EC 4.1.3.42). Catalysed by 2-dehydro-3-deoxyphosphogluconate aldolase / (4S)-4-hydroxy-2-oxoglutarate aldolase: K0I63_10580.
- L-Asparagine <=> L-Aspartate. L-Asparagine + H2O <=> L-Aspartate + Ammonia (R00485, EC 3.5.1.1). Catalysed by L-asparaginase: ansA (K0I63_10025); L-asparaginase / beta-aspartyl-peptidase: K0I63_11260.
- L-Asparagine <=> L-Aspartate. ATP + L-Aspartate + L-Glutamine + H2O <=> AMP + Diphosphate + L-Asparagine + L-Glutamate (R00578, EC 6.3.5.4). Catalysed by asparagine synthase (glutamine-hydrolysing): asnB (K0I63_07720).
- ITP <=> IDP. ITP + H2O <=> IDP + Orthophosphate (R00719, EC 3.6.1.73). Catalysed by inosine/xanthosine triphosphatase: yjjX (K0I63_03805).
- ITP <=> IMP. ITP + H2O <=> IMP + Diphosphate (R00720, EC 3.6.1.66). Catalysed by XTP/dITP diphosphohydrolase: rdgB; nucleoside triphosphate diphosphatase: mazG.
- ITP <=> IDP. ATP + IDP <=> ADP + ITP (R00722, EC 2.7.4.6). Catalysed by nucleoside-diphosphate kinase: ndk.
- Ethanol <=> Acetaldehyde. Ethanol + NAD+ <=> Acetaldehyde + NADH + H+ (R00754, EC 1.1.1.1). Catalysed by S-(hydroxymethyl)glutathione dehydrogenase / alcohol dehydrogenase: K0I63_07910; acetaldehyde dehydrogenase / alcohol dehydrogenase: adhE; alcohol dehydrogenase: yiaY.
- D-Ribose <=> D-Ribose 5-phosphate. ATP + D-Ribose <=> ADP + D-Ribose 5-phosphate (R01051, EC 2.7.1.15). Catalysed by ribokinase: rbsK (K0I63_03585).
- ADP-ribose <=> D-Ribose 5-phosphate. ADP-ribose + H2O <=> AMP + D-Ribose 5-phosphate (R01054, EC 3.6.1.13, 3.6.1.-). Catalysed by ADP-ribose diphosphatase: nudF (K0I63_02760); ADP compounds hydrolase: nudE (K0I63_00650).
- Butanal <=> Butanoyl-CoA. Butanal + CoA + NAD+ <=> Butanoyl-CoA + NADH + H+ (R01172, EC 1.2.1.10). Catalysed by acetaldehyde dehydrogenase / alcohol dehydrogenase: adhE.
- O-Acetyl-L-homoserine <=> L-Homocysteine. O-Acetyl-L-homoserine + Hydrogen sulfide <=> L-Homocysteine + Acetate (R01287, EC 2.5.1.49). Catalysed by O-acetylhomoserine (thiol)-lyase: K0I63_14005.
- Cob(I)alamin <=> Cobamide coenzyme. ATP + Cob(I)alamin <=> Triphosphate + Cobamide coenzyme (R01492, EC 2.5.1.17). Catalysed by cob(I)alamin adenosyltransferase: cobO.
- Deoxycytidine <=> dCMP. dCMP + H2O <=> Deoxycytidine + Orthophosphate (R01664, EC 3.1.3.5, 3.1.3.89, 3.1.3.-). Catalysed by 5'-nucleotidase: K0I63_06460; 5'-nucleotidase: K0I63_07730; 5'/3'-nucleotidase: surE; 5'-deoxynucleotidase: yfbR; pyrimidine 5'-nucleotidase: yjjG; 5'-nucleotidase / UDP-sugar diphosphatase: ushA.
- Pyridoxal <=> Pyridoxamine. Pyridoxamine + H2O + Oxygen <=> Pyridoxal + Ammonia + Hydrogen peroxide (R01710, EC 1.4.3.5). Catalysed by pyridoxamine 5'-phosphate oxidase: pdxH.
- Pyridoxal <=> Pyridoxine. Pyridoxine + Oxygen <=> Pyridoxal + Hydrogen peroxide (R01711, EC 1.4.3.5). Catalysed by pyridoxamine 5'-phosphate oxidase: pdxH.
- (R)-S-Lactoylglutathione <=> (R)-Lactate. (R)-S-Lactoylglutathione + H2O <=> Glutathione + (R)-Lactate (R01736, EC 3.1.2.6). Catalysed by hydroxyacylglutathione hydrolase: gloB (K0I63_10975), K0I63_11740.
- 2-Keto-D-gluconic acid <=> D-Gluconic acid. D-Gluconic acid + FAD <=> 2-Keto-D-gluconic acid + FADH2 (R01741, EC 1.1.99.3). Catalysed by gluconate 2-dehydrogenase gamma chain: K0I63_15480.
- O-Acetyl-L-homoserine <=> L-Homoserine. Acetyl-CoA + L-Homoserine <=> CoA + O-Acetyl-L-homoserine (R01776, EC 2.3.1.31). Catalysed by homoserine O-succinyltransferase/O-acetyltransferase: metA.
- D-Glucosamine <=> D-Glucosamine 6-phosphate. ATP + D-Glucosamine <=> ADP + D-Glucosamine 6-phosphate (R01961, EC 2.7.1.8). Catalysed by glucosamine kinase: K0I63_05650.
- O-Acetyl-L-homoserine <=> L-Homocysteine. O-Acetyl-L-homoserine + Thiosulfate + Thioredoxin + H+ <=> L-Homocysteine + Sulfite + Thioredoxin disulfide + Acetate (R02026). Catalysed by cystathionine gamma-synthase: metB; O-acetylhomoserine (thiol)-lyase: K0I63_14005.
- Mannitol <=> D-Mannitol 1-phosphate. D-Mannitol 1-phosphate + H2O <=> Mannitol + Orthophosphate (R02167, EC 3.1.3.22). Catalysed by mannitol-1-/sugar-/sorbitol-6-/2-deoxyglucose-6-phosphatase: hxpB (K0I63_17685).
- Arachidonate <=> Phosphatidylcholine. Phosphatidylcholine + H2O <=> 1-Acyl-sn-glycero-3-phosphocholine + Arachidonate (R01317, EC 3.1.1.4). Catalysed by phospholipase A1/A2: K0I63_03460.
- Nicotinamide-beta-riboside <=> Nicotinamide. Nicotinamide-beta-riboside + Orthophosphate <=> Nicotinamide + alpha-D-Ribose 1-phosphate (R02294, EC 2.4.2.1). Catalysed by purine-nucleoside phosphorylase: deoD.
- Nicotinamide-beta-riboside <=> Nicotinamide D-ribonucleotide. Nicotinamide D-ribonucleotide + H2O <=> Nicotinamide-beta-riboside + Orthophosphate (R02323, EC 3.1.3.5). Catalysed by 5'-nucleotidase: K0I63_06460; 5'-nucleotidase: K0I63_07730; 5'/3'-nucleotidase: surE; 5'-nucleotidase / UDP-sugar diphosphatase: ushA.
- Nicotinamide D-ribonucleotide <=> NAD+. NAD+ + H2O <=> AMP + Nicotinamide D-ribonucleotide (R00103, EC 3.6.1.9). Catalysed by nucleoside triphosphate diphosphatase: mazG.
- Nicotinamide D-ribonucleotide <=> NAD+. ATP + Nicotinamide D-ribonucleotide <=> Diphosphate + NAD+ (R00137, EC 2.7.7.18). Catalysed by nicotinate-nucleotide adenylyltransferase: nadD.
- Nicotinamide D-ribonucleotide <=> Nicotinate D-ribonucleotide. Nicotinamide D-ribonucleotide + H2O <=> Nicotinate D-ribonucleotide + Ammonia (R02322, EC 3.5.1.42). Catalysed by nicotinamide-nucleotide amidase: K0I63_01055.
- Deoxycytidine <=> Deoxyuridine. Deoxycytidine + H2O <=> Deoxyuridine + Ammonia (R02485, EC 3.5.4.5). Catalysed by cytidine deaminase: cdd.
- Deoxyuridine <=> dUMP. ATP + Deoxyuridine <=> ADP + dUMP (R02099, EC 2.7.1.21). Catalysed by thymidine kinase: K0I63_13365.
- Deoxyuridine <=> dUMP. dUMP + H2O <=> Deoxyuridine + Orthophosphate (R02102, EC 3.1.3.5, 3.1.3.89, 3.1.3.-). Catalysed by 5'-nucleotidase: K0I63_06460; 5'-nucleotidase: K0I63_07730; 5'/3'-nucleotidase: surE; 5'-deoxynucleotidase: yfbR; pyrimidine 5'-nucleotidase: yjjG; 5'-nucleotidase / UDP-sugar diphosphatase: ushA.
- Deoxyuridine <=> Uracil. Deoxyuridine + Orthophosphate <=> Uracil + 2-Deoxy-D-ribose 1-phosphate (R02484, EC 2.4.2.3, 2.4.2.4, 2.4.2.1). Catalysed by uridine phosphorylase: udp; thymidine phosphorylase: deoA; purine-nucleoside phosphorylase: deoD.
- (R)-S-Lactoylglutathione <=> Methylglyoxal. (R)-S-Lactoylglutathione <=> Glutathione + Methylglyoxal (R02530, EC 4.4.1.5). Catalysed by lactoylglutathione lyase: gloA (K0I63_10760).
- beta-D-Fructose 6-phosphate <=> alpha-D-Glucose 6-phosphate. alpha-D-Glucose 6-phosphate <=> beta-D-Fructose 6-phosphate (R02740, EC 5.3.1.9). Catalysed by glucose-6-phosphate isomerase: pgi.
- 2-Deoxy-D-ribose 1-phosphate <=> 2-Deoxy-D-ribose 5-phosphate (R02749, EC 5.4.2.7). Catalysed by phosphopentomutase: K0I63_14550.
- 2-Deoxy-D-ribose 5-phosphate <=> D-Glyceraldehyde 3-phosphate. 2-Deoxy-D-ribose 5-phosphate <=> D-Glyceraldehyde 3-phosphate + Acetaldehyde (R01066, EC 4.1.2.4). Catalysed by deoxyribose-phosphate aldolase: deoC (K0I63_14560).
- 2-Deoxy-D-ribose 5-phosphate <=> Deoxyribose. 2-Deoxy-D-ribose 5-phosphate + ADP <=> Deoxyribose + ATP (R02750, EC 2.7.1.15). Catalysed by ribokinase: rbsK.
- 3-Oxoacyl-[acyl-carrier protein] <=> (3R)-3-Hydroxyacyl-[acyl-carrier protein]. (3R)-3-Hydroxyacyl-[acyl-carrier protein] + NADP+ <=> 3-Oxoacyl-[acyl-carrier protein] + NADPH + H+ (R02767, EC 1.1.1.100). Catalysed by 3-oxoacyl-[acyl-carrier protein] reductase: K0I63_06630, fabG, K0I63_08565, K0I63_18220.
- (3R)-3-Hydroxyacyl-[acyl-carrier protein] <=> trans-2,3-Dehydroacyl-[acyl-carrier protein]. (3R)-3-Hydroxyacyl-[acyl-carrier protein] <=> trans-2,3-Dehydroacyl-[acyl-carrier protein] + H2O (R10208, EC 4.2.1.59). Catalysed by 3-hydroxyacyl-[acyl-carrier protein] dehydratase / trans-2-decenoyl-[acyl-carrier protein] isomerase: fabA; 3-hydroxyacyl-[acyl-carrier-protein] dehydratase: fabZ.
- UDP-N-acetylmuramoyl-L-alanine <=> UDP-N-acetylmuramoyl-L-alanyl-D-glutamate. ATP + UDP-N-acetylmuramoyl-L-alanine + D-Glutamate <=> ADP + Orthophosphate + UDP-N-acetylmuramoyl-L-alanyl-D-glutamate (R02783, EC 6.3.2.9). Catalysed by UDP-N-acetylmuramoylalanine--D-glutamate ligase: murD (K0I63_17880).
- UDP-N-acetylmuramoyl-L-alanyl-gamma-D-glutamyl-L-lysine <=> UDPMurNAc(oyl-L-Ala-D-gamma-Glu-L-Lys-D-Ala-D-Ala). ATP + UDP-N-acetylmuramoyl-L-alanyl-gamma-D-glutamyl-L-lysine + D-Alanyl-D-alanine <=> ADP + Orthophosphate + UDPMurNAc(oyl-L-Ala-D-gamma-Glu-L-Lys-D-Ala-D-Ala) (R04573, EC 6.3.2.10). Catalysed by UDP-N-acetylmuramoyl-tripeptide--D-alanyl-D-alanine ligase: murF.
- UDPMurNAc(oyl-L-Ala-D-gamma-Glu-L-Lys-D-Ala-D-Ala) <=> MurAc(oyl-L-Ala-D-gamma-Glu-L-Lys-D-Ala-D-Ala)-diphospho-undecaprenol. UDPMurNAc(oyl-L-Ala-D-gamma-Glu-L-Lys-D-Ala-D-Ala) + di-trans,poly-cis-Undecaprenyl phosphate <=> UMP + MurAc(oyl-L-Ala-D-gamma-Glu-L-Lys-D-Ala-D-Ala)-diphospho-undecaprenol (R05629, EC 2.7.8.13). Catalysed by phospho-N-acetylmuramoyl-pentapeptide-transferase: mraY.
- MurAc(oyl-L-Ala-D-gamma-Glu-L-Lys-D-Ala-D-Ala)-diphospho-undecaprenol <=> Undecaprenyl-diphospho-N-acetylmuramoyl-(N-acetylglucosamine)-L-alanyl-gamma-D-glutamyl-L-lysyl-D-alanyl-D-alanine. MurAc(oyl-L-Ala-D-gamma-Glu-L-Lys-D-Ala-D-Ala)-diphospho-undecaprenol + UDP-N-acetyl-alpha-D-glucosamine <=> Undecaprenyl-diphospho-N-acetylmuramoyl-(N-acetylglucosamine)-L-alanyl-gamma-D-glutamyl-L-lysyl-D-alanyl-D-alanine + UDP (R05662, EC 2.4.1.227). Catalysed by UDP-N-acetylglucosamine--N-acetylmuramyl-(pentapeptide) pyrophosphoryl-undecaprenol N-acetylglucosamine transferase: murG.
- XTP <=> Xanthosine 5'-phosphate. XTP + H2O <=> Xanthosine 5'-phosphate + Diphosphate (R02720, EC 3.6.1.66). Catalysed by XTP/dITP diphosphohydrolase: rdgB.
- Pantetheine <=> Pantetheine 4'-phosphate. ATP + Pantetheine <=> ADP + Pantetheine 4'-phosphate (R02971, EC 2.7.1.33). Catalysed by type I pantothenate kinase: coaA.
- Leukotriene B4 <=> Leukotriene A4. Leukotriene A4 + H2O <=> Leukotriene B4 (R03057, EC 3.3.2.6). Catalysed by leukotriene-A4 hydrolase: K0I63_14170.
- UDP-N-acetylmuramoyl-L-alanine <=> UDP-N-acetylmuramate. ATP + UDP-N-acetylmuramate + L-Alanine <=> ADP + Orthophosphate + UDP-N-acetylmuramoyl-L-alanine (R03193, EC 6.3.2.8). Catalysed by UDP-N-acetylmuramate--alanine ligase: murC (K0I63_17865).
- O-Acetyl-L-homoserine <=> L-Cystathionine. O-Acetyl-L-homoserine + L-Cysteine <=> L-Cystathionine + Acetate (R03217, EC 2.5.1.48). Catalysed by cystathionine gamma-synthase: metB.
- Pseudouridine <=> Pseudouridine 5'-phosphate. ATP + Pseudouridine <=> ADP + Pseudouridine 5'-phosphate (R03315, EC 2.7.1.83). Catalysed by pseudouridine kinase: K0I63_14080.
- 2-Carboxy-2,5-dihydro-5-oxofuran-2-acetate <=> 2-Oxo-2,3-dihydrofuran-5-acetate. 2-Carboxy-2,5-dihydro-5-oxofuran-2-acetate <=> 2-Oxo-2,3-dihydrofuran-5-acetate + CO2 (R03470, EC 4.1.1.44). Catalysed by 4-carboxymuconolactone decarboxylase: pcaC (K0I63_14125).
- 2',3'-Cyclic AMP <=> 3'-AMP. 2',3'-Cyclic AMP + H2O <=> 3'-AMP (R03537, EC 3.1.4.16). Catalysed by 2',3'-cyclic-nucleotide 2'-phosphodiesterase / 3'-nucleotidase: K0I63_11215.
- 3'-AMP <=> Adenosine. 3'-AMP + H2O <=> Adenosine + Orthophosphate (R01562, EC 3.1.3.6). Catalysed by 2',3'-cyclic-nucleotide 2'-phosphodiesterase / 3'-nucleotidase: K0I63_11215; 5'/3'-nucleotidase: surE.
- 2',3'-Cyclic UMP <=> 3'-UMP. 2',3'-Cyclic UMP + H2O <=> 3'-UMP (R03538, EC 3.1.4.16). Catalysed by 2',3'-cyclic-nucleotide 2'-phosphodiesterase / 3'-nucleotidase: K0I63_11215.
- 3'-UMP <=> Uridine. 3'-UMP + H2O <=> Uridine + Orthophosphate (R01877, EC 3.1.3.6). Catalysed by 2',3'-cyclic-nucleotide 2'-phosphodiesterase / 3'-nucleotidase: K0I63_11215; 5'/3'-nucleotidase: surE.
- Carbamate <=> Carbamoyl phosphate. ATP + Carbamate <=> ADP + Carbamoyl phosphate (R01395, EC 6.3.5.5). Catalysed by carbamoyl-phosphate synthase large subunit: carB; carbamoyl-phosphate synthase small subunit: carA.
- L-Selenocysteine <=> L-Alanine + Hydrogen selenide. L-Selenocysteine + Reduced acceptor <=> Hydrogen selenide + L-Alanine + Acceptor (R03599, EC 4.4.1.16). Catalysed by cysteine desulfurase / selenocysteine lyase: K0I63_03790.
- Hydrogen selenide <=> Selenophosphoric acid. ATP + Hydrogen selenide + H2O <=> AMP + Selenophosphoric acid + Orthophosphate (R03595, EC 2.7.9.3). Catalysed by selenide, water dikinase: selD (K0I63_00680).
- Linoleate <=> Phosphatidylcholine. Phosphatidylcholine + H2O <=> 1-Acyl-sn-glycero-3-phosphocholine + Linoleate (R07064, EC 3.1.1.4). Catalysed by phospholipase A1/A2: K0I63_03460.
- Glutaminyl-tRNA <=> L-Glutamine. ATP + L-Glutamine + tRNA(Gln) <=> AMP + Diphosphate + Glutaminyl-tRNA (R03652, EC 6.1.1.18). Catalysed by glutaminyl-tRNA synthetase: glnS (K0I63_13045).
- 2',3'-Cyclic CMP <=> 3'-CMP. 2',3'-Cyclic CMP + H2O <=> 3'-CMP (R03929, EC 3.1.4.16). Catalysed by 2',3'-cyclic-nucleotide 2'-phosphodiesterase / 3'-nucleotidase: K0I63_11215.
- 3'-CMP <=> Cytidine. 3'-CMP + H2O <=> Cytidine + Orthophosphate (R02370, EC 3.1.3.6). Catalysed by 2',3'-cyclic-nucleotide 2'-phosphodiesterase / 3'-nucleotidase: K0I63_11215; 5'/3'-nucleotidase: surE.
- 3-Hydroxyisovaleryl-CoA <=> 3-Methylcrotonyl-CoA. 3-Hydroxyisovaleryl-CoA <=> 3-Methylcrotonyl-CoA + H2O (R04137, EC 4.2.1.17). Catalysed by 3-hydroxyacyl-CoA dehydrogenase / enoyl-CoA hydratase / 3-hydroxybutyryl-CoA epimerase: fadJ; 3-hydroxyacyl-CoA dehydrogenase / enoyl-CoA hydratase / 3-hydroxybutyryl-CoA epimerase / enoyl-CoA isomerase: fadB.
- Globoside <=> alpha-D-Galactosyl-(1->4)-beta-D-galactosyl-(1->4)-beta-D-glucosyl-(1<->1)-ceramide. alpha-D-Galactosyl-(1->4)-beta-D-galactosyl-(1->4)-beta-D-glucosyl-(1<->1)-ceramide + N-Acetyl-D-galactosamine <=> Globoside + H2O (R04184, EC 3.2.1.52). Catalysed by hexosaminidase: K0I63_05645.
- (2S,3S)-3-Hydroxy-2-methylbutanoyl-CoA <=> 2-Methylacetoacetyl-CoA. (2S,3S)-3-Hydroxy-2-methylbutanoyl-CoA + NAD+ <=> 2-Methylacetoacetyl-CoA + NADH + H+ (R04203, EC 1.1.1.35). Catalysed by 3-hydroxyacyl-CoA dehydrogenase / enoyl-CoA hydratase / 3-hydroxybutyryl-CoA epimerase: fadJ; 3-hydroxyacyl-CoA dehydrogenase / enoyl-CoA hydratase / 3-hydroxybutyryl-CoA epimerase / enoyl-CoA isomerase: fadB.
- (2S,3S)-3-Hydroxy-2-methylbutanoyl-CoA <=> 2-Methylbut-2-enoyl-CoA. (2S,3S)-3-Hydroxy-2-methylbutanoyl-CoA <=> 2-Methylbut-2-enoyl-CoA + H2O (R04204, EC 4.2.1.17). Catalysed by 3-hydroxyacyl-CoA dehydrogenase / enoyl-CoA hydratase / 3-hydroxybutyryl-CoA epimerase: fadJ; 3-hydroxyacyl-CoA dehydrogenase / enoyl-CoA hydratase / 3-hydroxybutyryl-CoA epimerase / enoyl-CoA isomerase: fadB.
- 2-Methylbut-2-enoyl-CoA <=> (S)-2-Methylbutanoyl-CoA. (S)-2-Methylbutanoyl-CoA + Acceptor <=> 2-Methylbut-2-enoyl-CoA + Reduced acceptor (R03172, EC 1.3.8.7). Catalysed by acyl-CoA dehydrogenase: K0I63_14800.
- N-Acetyl-D-galactosaminyl-(N-acetylneuraminyl)-D-galactosyl-D-glucosylceramide <=> GM3. N-Acetyl-D-galactosaminyl-(N-acetylneuraminyl)-D-galactosyl-D-glucosylceramide + H2O <=> GM3 + N-Acetyl-D-galactosamine (R04586, EC 3.2.1.52). Catalysed by hexosaminidase: K0I63_05645.
- L-Selenocysteine <=> L-Selenocystathionine. O-Phosphorylhomoserine + L-Selenocysteine <=> L-Selenocystathionine + Orthophosphate (R04944, EC 2.5.1.48). Catalysed by cystathionine gamma-synthase: metB.
- L-Selenocystathionine <=> Selenohomocysteine. L-Selenocystathionine + H2O <=> Selenohomocysteine + Ammonia + Pyruvate (R04941, EC 4.4.1.13). Catalysed by cysteine-S-conjugate beta-lyase: K0I63_09160.
- Selenohomocysteine <=> L-Selenomethionine. Selenohomocysteine + 5-Methyltetrahydropteroyltri-L-glutamate <=> L-Selenomethionine + Tetrahydropteroyltri-L-glutamate (R09365, EC 2.1.1.13, 2.1.1.14). Catalysed by 5-methyltetrahydrofolate--homocysteine methyltransferase: metH; 5-methyltetrahydropteroyltriglutamate--homocysteine methyltransferase: metE.
- L-Selenomethionine <=> Methaneselenol. L-Selenomethionine + H2O <=> Methaneselenol + Ammonia + 2-Oxobutanoate (R04770, EC 4.4.1.11). Catalysed by methionine-gamma-lyase: megL.
- L-Selenomethionine <=> Selenomethionyl-tRNA(Met). ATP + L-Selenomethionine + tRNA(Met) <=> AMP + Diphosphate + Selenomethionyl-tRNA(Met) (R04773, EC 6.1.1.10). Catalysed by methionyl-tRNA synthetase: metG (K0I63_08060).
- L-Selenocysteine <=> L-Selenocystathionine. O-Succinyl-L-homoserine + L-Selenocysteine <=> L-Selenocystathionine + Succinate (R04946, EC 2.5.1.48). Catalysed by cystathionine gamma-synthase: metB.
- GA2 <=> Lactosylceramide. GA2 + H2O <=> Lactosylceramide + N-Acetyl-D-galactosamine (R03492, EC 3.2.1.52). Catalysed by hexosaminidase: K0I63_05645.
- 2',3'-Cyclic GMP <=> Guanosine 3'-phosphate. 2',3'-Cyclic GMP + H2O <=> Guanosine 3'-phosphate (R05135, EC 3.1.4.16). Catalysed by 2',3'-cyclic-nucleotide 2'-phosphodiesterase / 3'-nucleotidase: K0I63_11215.
- Guanosine 3'-phosphate <=> Guanosine. Guanosine 3'-phosphate + H2O <=> Guanosine + Orthophosphate (R02148, EC 3.1.3.6). Catalysed by 2',3'-cyclic-nucleotide 2'-phosphodiesterase / 3'-nucleotidase: K0I63_11215; 5'/3'-nucleotidase: surE.
- trans-3-Chloroallyl aldehyde <=> trans-3-Chloro-2-propene-1-ol. trans-3-Chloro-2-propene-1-ol + NAD+ <=> trans-3-Chloroallyl aldehyde + NADH + H+ (R05233, EC 1.1.1.1). Catalysed by S-(hydroxymethyl)glutathione dehydrogenase / alcohol dehydrogenase: K0I63_07910; acetaldehyde dehydrogenase / alcohol dehydrogenase: adhE; alcohol dehydrogenase: yiaY.
- cis-3-Chloroallyl aldehyde <=> cis-3-Chloro-2-propene-1-ol. cis-3-Chloro-2-propene-1-ol + NAD+ <=> cis-3-Chloroallyl aldehyde + NADH + H+ (R05234, EC 1.1.1.1). Catalysed by S-(hydroxymethyl)glutathione dehydrogenase / alcohol dehydrogenase: K0I63_07910; acetaldehyde dehydrogenase / alcohol dehydrogenase: adhE; alcohol dehydrogenase: yiaY.
- cis-2-Chloro-4-carboxymethylenebut-2-en-1,4-olide <=> 2-Chloromaleylacetate. cis-2-Chloro-4-carboxymethylenebut-2-en-1,4-olide + H2O <=> 2-Chloromaleylacetate (R05511, EC 3.1.1.45). Catalysed by carboxymethylenebutenolidase: K0I63_04085.
- Reduced riboflavin <=> Riboflavin. Reduced riboflavin + NADP+ <=> Riboflavin + NADPH + H+ (R05707, EC 1.5.1.41). Catalysed by NAD(P)H-flavin reductase: fre.
- L-Allothreonine <=> Glycine. L-Allothreonine <=> Glycine + Acetaldehyde (R06171, EC 4.1.2.48). Catalysed by threonine aldolase: ltaE.
- 1-(1-Alkenyl)-sn-glycero-3-phosphoethanolamine <=> O-1-Alk-1-enyl-2-acyl-sn-glycero-3-phosphoethanolamine. O-1-Alk-1-enyl-2-acyl-sn-glycero-3-phosphoethanolamine + H2O <=> 1-(1-Alkenyl)-sn-glycero-3-phosphoethanolamine + Carboxylate (R07379, EC 3.1.1.4). Catalysed by phospholipase A1/A2: K0I63_03460.
- 4-Fluoromuconolactone <=> 2-Maleylacetate. 4-Fluoromuconolactone + H2O <=> 2-Maleylacetate + Hydrofluoric acid (R08121, EC 3.1.1.45). Catalysed by carboxymethylenebutenolidase: K0I63_04085.
- Reduced riboflavin <=> Riboflavin. Reduced riboflavin + NAD+ <=> Riboflavin + NADH + H+ (R09750, EC 1.5.1.41). Catalysed by NAD(P)H-flavin reductase: fre.
- Linamarin <=> Acetone cyanohydrin. Linamarin + H2O <=> Acetone cyanohydrin + beta-D-Glucose (R10040, EC 3.2.1.21). Catalysed by beta-glucosidase: K0I63_08710; beta-glucosidase: K0I63_08700.
- (S)-2-Aminobutanoate <=> 2-Oxobutanoate. (S)-2-Aminobutanoate + 2-Oxoglutarate <=> 2-Oxobutanoate + L-Glutamate (R10991, EC 2.6.1.42). Catalysed by branched-chain amino acid aminotransferase: K0I63_01410, K0I63_01475.
- (S)-2-Aminobutanoate <=> gamma-L-Glutamyl-L-2-aminobutyrate. ATP + L-Glutamate + (S)-2-Aminobutanoate <=> ADP + Orthophosphate + gamma-L-Glutamyl-L-2-aminobutyrate (R10993, EC 6.3.2.2). Catalysed by glutamate---cysteine ligase: gshA.
- gamma-L-Glutamyl-L-2-aminobutyrate <=> Ophthalmate. ATP + gamma-L-Glutamyl-L-2-aminobutyrate + Glycine <=> ADP + Orthophosphate + Ophthalmate (R10994, EC 6.3.2.3). Catalysed by glutathione synthase: gshB.
- H. pylori KDO2-lipid IVA <=> Stearoyl-KDO2-lipid IVA. Octadecanoyl-[acyl-carrier protein] + H. pylori KDO2-lipid IVA <=> Stearoyl-KDO2-lipid IVA + Acyl-carrier protein (R12193, EC 2.3.1.-). Catalysed by Kdo2-lipid IVA lauroyltransferase/acyltransferase: lpxL.
- Acyl-[acyl-carrier protein] <=> Acyl phosphate. Acyl-[acyl-carrier protein] + Orthophosphate <=> Acyl phosphate + Acyl-carrier protein (R12240, EC 2.3.1.274). Catalysed by phosphate acyltransferase: plsX (K0I63_08195).
- Daidzin <=> Daidzein. Daidzin + H2O <=> Daidzein + beta-D-Glucose (R13051, EC 3.2.1.21). Catalysed by beta-glucosidase: K0I63_08710; beta-glucosidase: K0I63_08700.
- Acyl-[acyl-carrier protein] + Malonyl-[acyl-carrier protein] <=> 3-Oxoacyl-[acyl-carrier protein] + CO2 + Acyl-carrier protein (R02768, EC 2.3.1.179, 2.3.1.41). Catalysed by 3-oxoacyl-[acyl-carrier-protein] synthase I: fabB, K0I63_18210; 3-oxoacyl-[acyl-carrier-protein] synthase II: fabF, K0I63_18225.

Other genes on the map
- ccoN (K0I63_10225): cytochrome-c oxidase, cbb3-type subunit I [K00404; EC 7.1.1.9]
- ccoO (K0I63_10230): cytochrome-c oxidase, cbb3-type subunit II [K00405]
- ccoP (K0I63_10240): cytochrome-c oxidase, cbb3-type subunit III [K00406]
- K0I63_10235: CcoQ/FixQ family Cbb3-type cytochrome c oxidase assembly chaperone [K00407]
- petA (K0I63_02915): ubiquinol-cytochrome c reductase iron-sulfur subunit [K00411; EC 7.1.1.8]
- K0I63_02920: cytochrome bc complex cytochrome b subunit [K00412]
- K0I63_02925: cytochrome c1 [K00413]
- cydX (K0I63_06560): cytochrome bd-I oxidase subunit CydX [K00424; EC 7.1.1.7]
- K0I63_00685: fatty acid desaturase [K00507; EC 1.14.19.1]
- atpB (K0I63_19860): F0F1 ATP synthase subunit A [K02108]
- atpF (K0I63_19850): F0F1 ATP synthase subunit B [K02109]
- atpE (K0I63_19855): F0F1 ATP synthase subunit C [K02110]
- atpA (K0I63_19840): F0F1 ATP synthase subunit alpha [K02111; EC 7.1.2.2, 7.2.2.1]
- atpD (K0I63_19830): F0F1 ATP synthase subunit beta [K02112; EC 7.1.2.2, 7.2.2.1]
- atpH (K0I63_19845): F0F1 ATP synthase subunit delta [K02113]
- atpC (K0I63_19825): F0F1 ATP synthase subunit epsilon [K02114]
- atpG (K0I63_19835): F0F1 ATP synthase subunit gamma [K02115]
- K0I63_00620: cytochrome c oxidase assembly protein [K02258]
- ctaD (K0I63_00625): cytochrome c oxidase subunit I [K02274; EC 7.1.1.9]
- coxB (K0I63_00630): cytochrome c oxidase subunit II [K02275; EC 7.1.1.9]
- K0I63_00615: cytochrome c oxidase subunit 3 [K02276; EC 7.1.1.9]
- cyoC (K0I63_01885): cytochrome o ubiquinol oxidase subunit III [K02299]
- cyoD (K0I63_01890): cytochrome o ubiquinol oxidase subunit IV [K02300]
- nagB (K0I63_04220): glucosamine-6-phosphate deaminase [K02564; EC 3.5.99.6]
- torC (K0I63_14470): pentaheme c-type cytochrome TorC [K03532]
- torD (K0I63_14480): molecular chaperone TorD [K03533]
- K0I63_17900: peptidoglycan glycosyltransferase FtsI [K03587; EC 3.4.16.4]
- K0I63_05890: NAD(P)/FAD-dependent oxidoreductase [K03885; EC 1.6.5.9]
- K0I63_11375: NAD(P)/FAD-dependent oxidoreductase [K03885; EC 1.6.5.9]
- mrcB (K0I63_16150): penicillin-binding protein 1B [K05365; EC 2.4.99.28, 3.4.16.4]
- K0I63_01100: PBP1A family penicillin-binding protein [K05366; EC 2.4.99.28, 3.4.16.4]
- mrdA (K0I63_15215): penicillin-binding protein 2 [K05515; EC 3.4.16.4]
- K0I63_15235: serine hydrolase [K07258; EC 3.4.16.4]
- dacB (K0I63_10135): D-alanyl-D-alanine carboxypeptidase/D-alanyl-D-alanine-endopeptidase [K07259; EC 3.4.16.4, 3.4.21.-]
- K0I63_14415: SCP2 sterol-binding domain-containing protein [K24843]

This pathway is Metabolic pathways - Shewanella rhizosphaerae.
KEGG pathway srhs01100

Modules complete in this genome
- Valine/isoleucine biosynthesis, pyruvate => valine / 2-oxobutanoate => isoleucine (M00019)
- Serine biosynthesis, glycerate-3P => serine (M00020)
- Cysteine biosynthesis, serine => cysteine (M00021)
- Shikimate pathway, phosphoenolpyruvate + erythrose-4P => chorismate (M00022)
- Tryptophan biosynthesis, chorismate => tryptophan (M00023)
- Phenylalanine biosynthesis, chorismate => phenylpyruvate => phenylalanine (M00024)
- Tyrosine biosynthesis, chorismate => HPP => tyrosine (M00025)
- Riboflavin biosynthesis, plants and bacteria, GTP => riboflavin/FMN/FAD (M00125)
- Tetrahydrofolate biosynthesis, GTP => THF (M00126)
- Histidine biosynthesis, PRPP => histidine (M00026)
- Ornithine biosynthesis, glutamate => ornithine (M00028)
- Thiamine biosynthesis, prokaryotes, AIR (+ DXP/tyrosine) => TMP/TPP (M00127)
- De novo purine biosynthesis, PRPP + glutamine => IMP (M00048)
- Adenine ribonucleotide biosynthesis, IMP => ADP,ATP (M00049)
- Guanine ribonucleotide biosynthesis, IMP => GDP,GTP (M00050)
- Pyrimidine ribonucleotide biosynthesis, UMP => UDP/UTP,CDP/CTP (M00052)
- Cytochrome c oxidase, cbb3-type (M00156)
- Deoxyribonucleotide biosynthesis, ADP/GDP/CDP/UDP => dATP/dGTP/dCTP/dUTP (M00053)
- Leucine degradation, leucine => acetoacetate + acetyl-CoA (M00036)
- beta-Oxidation, acyl-CoA synthesis (M00086)
- Polyamine biosynthesis, arginine => agmatine => putrescine => spermidine (M00133)
- KDO2-lipid A biosynthesis, Raetz pathway, LpxL-LpxM type (M00060)
- CMP-KDO biosynthesis, ribulose-5P => CMP-KDO (M00063)
- ADP-LDmanHep biosynthesis, sedoheptulose-7P => ADP-LDmanHep (M00064)
- C1-unit interconversion, prokaryotes (M00140)
- Cytochrome bd ubiquinol oxidase (M00153)
- Tyrosine degradation, tyrosine => homogentisate (M00044)
- Histidine degradation, histidine => N-formiminoglutamate => glutamate (M00045)
- Succinate dehydrogenase, prokaryotes (M00149)
- Citrate cycle, first carbon oxidation, oxaloacetate => 2-oxoglutarate (M00010)
- Citrate cycle, second carbon oxidation, 2-oxoglutarate => oxaloacetate (M00011)
- Glyoxylate cycle (M00012)
- Glycolysis, core module involving three-carbon compounds (M00002)
- Gluconeogenesis, oxaloacetate => fructose-6P (M00003)
- Pentose phosphate pathway (Pentose phosphate cycle) (M00004)
- PRPP biosynthesis, ribose-5P => PRPP (M00005)
- Pentose phosphate pathway, oxidative phase, glucose-6P => ribulose-5P (M00006)
- NAD biosynthesis, aspartate => quinolinate => NAD (M00115)
- Menaquinone biosynthesis, chorismate (+ polyprenyl-PP) => menaquinol (M00116)
- Ubiquinone biosynthesis, prokaryotes, chorismate (+ polyprenyl-PP) => ubiquinol (M00117)
- Glutathione biosynthesis, glutamate => glutathione (M00118)
- Pentose phosphate pathway, non-oxidative phase, fructose-6P => ribose-5P (M00007)
- Entner-Doudoroff pathway, glucose-6P => glyceraldehyde-3P + pyruvate (M00008)
- Citrate cycle (TCA cycle, Krebs cycle) (M00009)
- Proline biosynthesis, glutamate => proline (M00015)
- Lysine biosynthesis, succinyl-DAP pathway, aspartate => lysine (M00016)
- Methionine biosynthesis, aspartate => homoserine => methionine (M00017)
- Threonine biosynthesis, aspartate => homoserine => threonine (M00018)
- Coenzyme A biosynthesis, pantothenate => CoA (M00120)
- Heme biosynthesis, plants and bacteria, glutamate => heme (M00121)
- Cobalamin biosynthesis, cobyrinate a,c-diamide => cobalamin (M00122)
- Biotin biosynthesis, pimeloyl-ACP/CoA => biotin (M00123)
- Pyridoxal phosphate biosynthesis, erythrose-4P => pyridoxal-P (M00124)
- Assimilatory sulfate reduction, sulfate => H2S (M00176)
- Cytochrome bc1 complex respiratory unit (M00151)
- Cytochrome c oxidase, prokaryotes (M00155)
- Glycine cleavage system (M00621)
- Galactose degradation, Leloir pathway, galactose => alpha-D-glucose-1P (M00632)
- Cytochrome o ubiquinol oxidase (M00417)
- UDP-Gal biosynthesis, Gal => UDP-Gal (M00554)
- Isoleucine biosynthesis, threonine => 2-oxobutanoate => isoleucine (M00570)
- F-type ATPase, prokaryotes and chloroplasts (M00157)
- Phosphate acetyltransferase-acetate kinase pathway, acetyl-CoA => acetate (M00579)
- Leucine biosynthesis, 2-oxoisovalerate => 2-oxoisocaproate (M00432)
- Fatty acid biosynthesis, elongation (M00083)
- CAM (Crassulacean acid metabolism), dark (M00168)
- Pyruvate oxidation, pyruvate => acetyl-CoA (M00307)
- beta-Oxidation (M00087)
- Phosphatidylethanolamine (PE) biosynthesis, PA => PS => PE (M00093)
- Arginine biosynthesis, ornithine => arginine (M00844)
- dTDP-L-Rha biosynthesis, Glc-1P => dTDP-L-Rha (M00793)
- Glycogen biosynthesis, glucose-1P => glycogen/starch (M00854)
- Lipoic acid biosynthesis, plants and bacteria, octanoyl-ACP => dihydrolipoyl-E2/H (M00881)
- Molybdenum cofactor biosynthesis, GTP => molybdenum cofactor (M00880)
- Pyrimidine deoxyribonucleotide biosynthesis, UDP => dTTP (M00938)
- Hydroxyproline degradation, trans-4-hydroxy-L-proline => 2-oxoglutarate (M00948)
- Proline degradation, proline => glutamate (M00970)
- UDP-GlcNAc biosynthesis, prokaryotes, Fru-6P => UDP-GlcNAc (M00909)
- Ubiquinone biosynthesis, O2-independent, prokaryotes, chorismate (+ polyprenyl-PP) => ubiquinol (M00989)
- UDP-MurNAc biosynthesis, Fru-6P => UDP-MurNAc (M00995)
- UDP-GlcA/GalA biosynthesis, UDP-Glc => UDP-GlcA => UDP-GalA (M00999)
- UDP-MurNAc biosynthesis, anhMurNAc => UDP-MurNAc (M00996)
- Methylcitrate cycle (M00982)

Related pathways
- Glycolysis / Gluconeogenesis; Citrate cycle (TCA cycle); Pentose phosphate pathway; Pentose and glucuronate interconversions; Fructose and mannose metabolism; Galactose metabolism; Ascorbate and aldarate metabolism; Fatty acid biosynthesis; Fatty acid degradation; Mycolic acid biosynthesis; Secondary bile acid biosynthesis; Ubiquinone and other terpenoid-quinone biosynthesis; Oxidative phosphorylation; Arginine biosynthesis; Purine metabolism; Pyrimidine metabolism; Alanine, aspartate and glutamate metabolism; Glycine, serine and threonine metabolism; Monobactam biosynthesis; Cysteine and methionine metabolism; Valine, leucine and isoleucine degradation; Valine, leucine and isoleucine biosynthesis; Lysine biosynthesis; Lysine degradation; Arginine and proline metabolism; Carbapenem biosynthesis; Histidine metabolism; Tyrosine metabolism; Phenylalanine metabolism; Chlorocyclohexane and chlorobenzene degradation; Benzoate degradation; Fluorobenzoate degradation; Tryptophan metabolism; Phenylalanine, tyrosine and tryptophan biosynthesis; Novobiocin biosynthesis; beta-Alanine metabolism; Taurine and hypotaurine metabolism; Selenocompound metabolism; Cyanoamino acid metabolism; D-Amino acid metabolism; Glutathione metabolism; Starch and sucrose metabolism; Other glycan degradation; Amino sugar and nucleotide sugar metabolism; Streptomycin biosynthesis; Polyketide sugar unit biosynthesis; Acarbose and validamycin biosynthesis; Lipopolysaccharide biosynthesis; O-Antigen nucleotide sugar biosynthesis; O-Antigen repeat unit biosynthesis; Exopolysaccharide biosynthesis; Peptidoglycan biosynthesis; Teichoic acid biosynthesis; Glycerolipid metabolism; Inositol phosphate metabolism; Glycerophospholipid metabolism; Ether lipid metabolism; Arachidonic acid metabolism; alpha-Linolenic acid metabolism; Sphingolipid metabolism; Pyruvate metabolism; Toluene degradation; Chloroalkane and chloroalkene degradation; Naphthalene degradation; Aminobenzoate degradation; Glyoxylate and dicarboxylate metabolism; Nitrotoluene degradation; Propanoate metabolism; Styrene degradation; Butanoate metabolism; C5-Branched dibasic acid metabolism; One carbon pool by folate; Methane metabolism; Carbon fixation by Calvin cycle; Other carbon fixation pathways; Thiamine metabolism; Riboflavin metabolism; Vitamin B6 metabolism; Nicotinate and nicotinamide metabolism; Pantothenate and CoA biosynthesis; Biotin metabolism; Lipoic acid metabolism; Folate biosynthesis; Porphyrin metabolism; Terpenoid backbone biosynthesis; Pinene, camphor and geraniol degradation; Nitrogen metabolism; Sulfur metabolism; Caprolactam degradation; Degradation of flavonoids; Biosynthesis of various plant secondary metabolites; Biosynthesis of unsaturated fatty acids
